A KEGG organism pathway
Organism: Stakelama tenebrarum (Prokaryotes > Bacteria > Alphaproteobacteria > Stakelama) (part 2 of 2)
Derived from the reference map by orthology, which does not show that the pathway is active here.

Reaction sequence 13 (genes listed for only part of it):
Step 7: 3-Ketopimeloyl-[acp] methyl ester => 3-Hydroxypimeloyl-[acp] methyl ester. 3-Ketopimeloyl-[acp] methyl ester + NADPH + H+ <=> 3-Hydroxypimeloyl-[acp] methyl ester + NADP+ (R10120, EC 1.1.1.100). Catalysed by 3-oxoacyl-[acyl-carrier protein] reductase: fabG, G5C33_13270, G5C33_18030.
Step 8: 3-Hydroxypimeloyl-[acp] methyl ester => Enoylpimeloyl-[acp] methyl ester. 3-Hydroxypimeloyl-[acp] methyl ester <=> Enoylpimeloyl-[acp] methyl ester + H2O (R10121, EC 4.2.1.59). Catalysed by 3-hydroxyacyl-[acyl-carrier-protein] dehydratase: fabZ.
Step 9: Enoylpimeloyl-[acp] methyl ester => Pimeloyl-[acyl-carrier protein] methyl ester. Enoylpimeloyl-[acp] methyl ester + NADPH + H+ <=> Pimeloyl-[acyl-carrier protein] methyl ester + NADP+ (R10122, EC 1.3.1.10). Catalysed by enoyl-[acyl-carrier protein] reductase I: fabI.
Step 10: Pimeloyl-[acyl-carrier protein] methyl ester => Pimeloyl-[acyl-carrier protein]. Reaction R09725. No gene is listed for this step.

Reaction sequence 14:
Step 1: L-Glutamine => Carbamoyl phosphate. 2 ATP + L-Glutamine + HCO3- + H2O <=> 2 ADP + Orthophosphate + L-Glutamate + Carbamoyl phosphate (R00575, EC 6.3.5.5). Catalysed by carbamoyl-phosphate synthase large subunit: carB (G5C33_12250); carbamoyl-phosphate synthase small subunit: carA (G5C33_12270).
Step 2: Carbamoyl phosphate => N-Carbamoyl-L-aspartate. Carbamoyl phosphate + L-Aspartate <=> Orthophosphate + N-Carbamoyl-L-aspartate (R01397, EC 2.1.3.2). Catalysed by aspartate carbamoyltransferase catalytic subunit: G5C33_15150.
Step 3: N-Carbamoyl-L-aspartate => (S)-Dihydroorotate. (S)-Dihydroorotate + H2O <=> N-Carbamoyl-L-aspartate (R01993, EC 3.5.2.3). Catalysed by dihydroorotase: G5C33_15155, G5C33_18360.
Step 4: (S)-Dihydroorotate => Orotate. (S)-Dihydroorotate + Quinone <=> Orotate + Hydroquinone (R01868, EC 1.3.5.2). Catalysed by dihydroorotate dehydrogenase: G5C33_03990.
Step 5: Orotate + 5-Phospho-alpha-D-ribose 1-diphosphate => Orotidine 5'-phosphate. Orotidine 5'-phosphate + Diphosphate <=> Orotate + 5-Phospho-alpha-D-ribose 1-diphosphate (R01870, EC 2.4.2.10). Catalysed by orotate phosphoribosyltransferase: G5C33_00075.
Step 6: Orotidine 5'-phosphate => UMP. Orotidine 5'-phosphate <=> UMP + CO2 (R00965, EC 4.1.1.23). Catalysed by orotidine-5'-phosphate decarboxylase: pyrF (G5C33_11415).

Reaction sequence 15 (genes listed for only part of it):
Step 1: Chorismate <=> 4-Hydroxybenzoate. Reaction R01302. No gene is listed for this step.
Step 2: 4-Hydroxybenzoate + all-trans-Polyprenyl diphosphate => 4-Hydroxy-3-polyprenylbenzoate. all-trans-Polyprenyl diphosphate + 4-Hydroxybenzoate <=> 4-Hydroxy-3-polyprenylbenzoate + Diphosphate (R05000, EC 2.5.1.39). Catalysed by 4-hydroxybenzoate polyprenyltransferase: G5C33_17255.
Step 3: 4-Hydroxy-3-polyprenylbenzoate => 2-Polyprenylphenol. Reaction R04985. No gene is listed for this step.
Step 4: 2-Polyprenylphenol => 2-Polyprenyl-6-hydroxyphenol. Reaction R08768. No gene is listed for this step.
Step 5: 2-Polyprenyl-6-hydroxyphenol => 2-Polyprenyl-6-methoxyphenol. 2-Polyprenyl-6-hydroxyphenol + S-Adenosyl-L-methionine <=> 2-Polyprenyl-6-methoxyphenol + S-Adenosyl-L-homocysteine (R08769, EC 2.1.1.222). Catalysed by 2-polyprenyl-6-hydroxyphenyl methylase / 3-demethylubiquinone-9 3-methyltransferase: ubiG (G5C33_02070).
Step 6: 2-Polyprenyl-6-methoxyphenol => 2-Methoxy-6-all-trans-polyprenyl-1,4-benzoquinol. 2-Polyprenyl-6-methoxyphenol + Oxygen <=> 2-Methoxy-6-all-trans-polyprenyl-1,4-benzoquinol + H2O (R12658, EC 1.14.13.-). Catalysed by 2-octaprenyl-6-methoxyphenol hydroxylase: G5C33_01295.
Step 7: 2-Methoxy-6-all-trans-polyprenyl-1,4-benzoquinol => 5-Methoxy-2-methyl-3-(all-trans-polyprenyl)benzene-1,4-diol. S-Adenosyl-L-methionine + 2-Methoxy-6-all-trans-polyprenyl-1,4-benzoquinol <=> S-Adenosyl-L-homocysteine + 5-Methoxy-2-methyl-3-(all-trans-polyprenyl)benzene-1,4-diol (R09737, EC 2.1.1.201). Catalysed by demethylmenaquinone methyltransferase / 2-methoxy-6-polyprenyl-1,4-benzoquinol methylase: G5C33_07015.
Step 8: 5-Methoxy-2-methyl-3-(all-trans-polyprenyl)benzene-1,4-diol => 3-Demethylubiquinol. 5-Methoxy-2-methyl-3-(all-trans-polyprenyl)benzene-1,4-diol + Reduced acceptor + Oxygen <=> 3-Demethylubiquinol + Acceptor + H2O (R12067, EC 1.14.99.60). Catalysed by 3-demethoxyubiquinol 3-hydroxylase: G5C33_00700.
Step 9: 3-Demethylubiquinol => Ubiquinol. S-Adenosyl-L-methionine + 3-Demethylubiquinol <=> S-Adenosyl-L-homocysteine + Ubiquinol (R12657, EC 2.1.1.64). Catalysed by 2-polyprenyl-6-hydroxyphenyl methylase / 3-demethylubiquinone-9 3-methyltransferase: ubiG.

Reaction sequence 16 (genes listed for only part of it):
Step 1: L-Glutamyl-tRNA(Glu) => (S)-4-Amino-5-oxopentanoate. Reaction R04109. No gene is listed for this step.
Step 2: (S)-4-Amino-5-oxopentanoate => 5-Aminolevulinate. Reaction R02272. No gene is listed for this step.
Step 3: 5-Aminolevulinate => Porphobilinogen. Reaction R00036 (hemB), as in step 4 of reaction sequence 11.
Step 4: Porphobilinogen => Hydroxymethylbilane. Reaction R00084 (hemC), as in step 5 of reaction sequence 11.
Step 5: Hydroxymethylbilane => Uroporphyrinogen III. Reaction R03165 (G5C33_01760), as in step 6 of reaction sequence 11.
Step 6: Uroporphyrinogen III => Precorrin 2. 2 S-Adenosyl-L-methionine + Uroporphyrinogen III <=> 2 S-Adenosyl-L-homocysteine + Precorrin 2 (R03194, EC 2.1.1.107). Catalysed by uroporphyrin-III C-methyltransferase / precorrin-2 dehydrogenase / sirohydrochlorin ferrochelatase: G5C33_02325; uroporphyrin-III C-methyltransferase: cobA (G5C33_12110).
Step 7: Precorrin 2 => Sirohydrochlorin. Precorrin 2 + NAD+ <=> Sirohydrochlorin + NADH + H+ (R03947, EC 1.3.1.76). Catalysed by uroporphyrin-III C-methyltransferase / precorrin-2 dehydrogenase / sirohydrochlorin ferrochelatase: G5C33_02325.
Step 8: Sirohydrochlorin => Siroheme. Siroheme + 2 H+ <=> Fe2+ + Sirohydrochlorin (R02864, EC 4.99.1.4). Catalysed by uroporphyrin-III C-methyltransferase / precorrin-2 dehydrogenase / sirohydrochlorin ferrochelatase: G5C33_02325.

Reaction sequence 17 (genes listed for only part of it):
Step 1: Sulfur-carrier protein => Adenylyl-[sulfur-carrier protein]. Reaction R07459. No gene is listed for this step.
Step 2: Adenylyl-[sulfur-carrier protein] => Thiocarboxy-[sulfur-carrier protein]. Reaction R07461. No gene is listed for this step.
Step 3: New starting compound: L-Tyrosine => Iminoglycine. Reaction R10246. No gene is listed for this step.
Step 4: 1-Deoxy-D-xylulose 5-phosphate + Iminoglycine + Thiocarboxy-[sulfur-carrier protein] => 2-[(2R,5Z)-2-Carboxy-4-methylthiazol-5(2H)-ylidene]ethyl phosphate. 1-Deoxy-D-xylulose 5-phosphate + Iminoglycine + Thiocarboxy-[sulfur-carrier protein] <=> 2-[(2R,5Z)-2-Carboxy-4-methylthiazol-5(2H)-ylidene]ethyl phosphate + Sulfur-carrier protein + 2 H2O (R10247, EC 2.8.1.10). Catalysed by thiazole synthase: thiS (G5C33_16460).
Step 5: 2-[(2R,5Z)-2-Carboxy-4-methylthiazol-5(2H)-ylidene]ethyl phosphate => 2-(2-Carboxy-4-methylthiazol-5-yl)ethyl phosphate. Reaction R09977. No gene is listed for this step.
Step 6: New starting compound: Aminoimidazole ribotide => 4-Amino-2-methyl-5-(phosphooxymethyl)pyrimidine. Aminoimidazole ribotide + S-Adenosyl-L-methionine <=> 4-Amino-2-methyl-5-(phosphooxymethyl)pyrimidine + 5'-Deoxyadenosine + L-Methionine + Formate + CO (R03472, EC 4.1.99.17). Catalysed by phosphomethylpyrimidine synthase: thiC (G5C33_02010).
Step 7: 4-Amino-2-methyl-5-(phosphooxymethyl)pyrimidine => 4-Amino-5-hydroxymethyl-2-methylpyrimidine diphosphate. ATP + 4-Amino-2-methyl-5-(phosphooxymethyl)pyrimidine <=> ADP + 4-Amino-5-hydroxymethyl-2-methylpyrimidine diphosphate (R04509, EC 2.7.4.7). Catalysed by hydroxymethylpyrimidine/phosphomethylpyrimidine kinase: thiD (G5C33_18660).
Step 8: 4-Amino-5-hydroxymethyl-2-methylpyrimidine diphosphate + 2-(2-Carboxy-4-methylthiazol-5-yl)ethyl phosphate => Thiamin monophosphate. 4-Amino-5-hydroxymethyl-2-methylpyrimidine diphosphate + 2-(2-Carboxy-4-methylthiazol-5-yl)ethyl phosphate <=> Thiamin monophosphate + Diphosphate + CO2 (R10712, EC 2.5.1.3). Catalysed by thiamine-phosphate pyrophosphorylase: G5C33_01260, thiE (G5C33_12520).
Step 9: Thiamin monophosphate => Thiamin diphosphate. ATP + Thiamin monophosphate <=> ADP + Thiamin diphosphate (R00617, EC 2.7.4.16). Catalysed by thiamine-monophosphate kinase: thiL (G5C33_04825).

Reaction sequence 18 (genes listed for only part of it):
Step 1: D-Erythrose 4-phosphate <=> 4-Phospho-D-erythronate. Reaction R01825. No gene is listed for this step.
Step 2: 4-Phospho-D-erythronate <=> 2-Oxo-3-hydroxy-4-phosphobutanoate. Reaction R04210. No gene is listed for this step.
Step 3: 2-Oxo-3-hydroxy-4-phosphobutanoate <=> O-Phospho-4-hydroxy-L-threonine. O-Phospho-4-hydroxy-L-threonine + 2-Oxoglutarate <=> 2-Oxo-3-hydroxy-4-phosphobutanoate + L-Glutamate (R05085, EC 2.6.1.52). Catalysed by phosphoserine aminotransferase: G5C33_00630.
Step 4: O-Phospho-4-hydroxy-L-threonine => 2-Amino-3-oxo-4-phosphonooxybutyrate. O-Phospho-4-hydroxy-L-threonine + NAD+ <=> 2-Amino-3-oxo-4-phosphonooxybutyrate + NADH + H+ (R05681, EC 1.1.1.262). Catalysed by 4-hydroxythreonine-4-phosphate dehydrogenase: pdxA (G5C33_12715).
Step 5: 2-Amino-3-oxo-4-phosphonooxybutyrate => 3-Amino-2-oxopropyl phosphate. 2-Amino-3-oxo-4-phosphonooxybutyrate <=> 3-Amino-2-oxopropyl phosphate + CO2 (R07406, EC 1.1.1.262). Catalysed by 4-hydroxythreonine-4-phosphate dehydrogenase: pdxA.
Step 6: 3-Amino-2-oxopropyl phosphate => Pyridoxine phosphate. 3-Amino-2-oxopropyl phosphate + 1-Deoxy-D-xylulose 5-phosphate <=> Pyridoxine phosphate + Orthophosphate + 2 H2O (R05838, EC 2.6.99.2). Catalysed by pyridoxine 5-phosphate synthase: G5C33_00070.
Step 7: Pyridoxine phosphate => Pyridoxal phosphate. Pyridoxine phosphate + Oxygen <=> Hydrogen peroxide + Pyridoxal phosphate (R00278, EC 1.4.3.5). Catalysed by pyridoxamine 5'-phosphate oxidase: pdxH (G5C33_03270).

Reaction sequence 19 (genes listed for only part of it):
Step 1: L-Tryptophan => L-Formylkynurenine. L-Tryptophan + Oxygen <=> L-Formylkynurenine (R00678, EC 1.13.11.11). Catalysed by tryptophan 2,3-dioxygenase: G5C33_17790.
Step 2: L-Formylkynurenine => L-Kynurenine. L-Formylkynurenine + H2O <=> Formate + L-Kynurenine (R01959, EC 3.5.1.9). Catalysed by arylformamidase: G5C33_13395.
Step 3: L-Kynurenine => 3-Hydroxy-L-kynurenine. Reaction R01960. No gene is listed for this step.
Step 4: 3-Hydroxy-L-kynurenine => 3-Hydroxyanthranilate. Reaction R02668. No gene is listed for this step.
Step 5: 3-Hydroxyanthranilate => 2-Amino-3-carboxymuconate semialdehyde. Reaction R02665. No gene is listed for this step.
Step 6: 2-Amino-3-carboxymuconate semialdehyde => Quinolinate. Quinolinate + H2O <=> 2-Amino-3-carboxymuconate semialdehyde (R04293). Non-enzymatic.
Step 7: Quinolinate => Nicotinate D-ribonucleotide. Reaction R03348 (nadC), as in step 3 of reaction sequence 4.
Step 8: Nicotinate D-ribonucleotide => Deamino-NAD+. Reaction R03005 (G5C33_00730), as in step 4 of reaction sequence 4.
Step 9: Deamino-NAD+ => NAD+. Reaction R00257 (G5C33_08860), as in step 5 of reaction sequence 4.

Reaction sequence 20 (genes listed for only part of it):
Step 1: Tetrahydrofolate => 5,10-Methylenetetrahydrofolate. 5,10-Methylenetetrahydrofolate + Glycine + H2O <=> Tetrahydrofolate + L-Serine (R00945, EC 2.1.2.1). Catalysed by glycine hydroxymethyltransferase: G5C33_03445.
Step 2: 5,10-Methylenetetrahydrofolate <=> 5,10-Methenyltetrahydrofolate. 5,10-Methylenetetrahydrofolate + NADP+ <=> 5,10-Methenyltetrahydrofolate + NADPH (R01220, EC 1.5.1.5). Catalysed by methylenetetrahydrofolate dehydrogenase (NADP+) / methenyltetrahydrofolate cyclohydrolase: folD (G5C33_18845).
Step 3: 5,10-Methenyltetrahydrofolate <=> 10-Formyltetrahydrofolate. 5,10-Methenyltetrahydrofolate + H2O <=> 10-Formyltetrahydrofolate + H+ (R01655, EC 3.5.4.9). Catalysed by methylenetetrahydrofolate dehydrogenase (NADP+) / methenyltetrahydrofolate cyclohydrolase: folD.
Step 4: 10-Formyltetrahydrofolate => Tetrahydrofolate. Reaction R00943. No gene is listed for this step.

Reaction sequence 21 (genes listed for only part of it):
Step 1: L-Valine <=> 3-Methyl-2-oxobutanoic acid. L-Valine + 2-Oxoglutarate <=> 3-Methyl-2-oxobutanoic acid + L-Glutamate (R01214, EC 2.6.1.42). Catalysed by branched-chain amino acid aminotransferase: G5C33_07350, G5C33_16120.
Step 2: 3-Methyl-2-oxobutanoic acid => 2-Dehydropantoate. 5,10-Methylenetetrahydrofolate + 3-Methyl-2-oxobutanoic acid + H2O <=> Tetrahydrofolate + 2-Dehydropantoate (R01226, EC 2.1.2.11). Catalysed by 3-methyl-2-oxobutanoate hydroxymethyltransferase: panB (G5C33_16555).
Step 3: 2-Dehydropantoate => (R)-Pantoate. Reaction R02472. No gene is listed for this step.
Step 4: New starting compound: L-Aspartate => beta-Alanine. Reaction R00489. No gene is listed for this step.
Step 5: (R)-Pantoate + beta-Alanine => Pantothenate. ATP + (R)-Pantoate + beta-Alanine <=> AMP + Diphosphate + Pantothenate (R02473, EC 6.3.2.1). Catalysed by pantoate--beta-alanine ligase: G5C33_03550.

Further reactions:
Cobyrinate => Cob(II)yrinate a,c diamide. Cobyrinate + 2 L-Glutamine + 2 ATP + 2 H2O <=> Cob(II)yrinate a,c diamide + 2 L-Glutamate + 2 ADP + 2 Orthophosphate (R05815, EC 6.3.5.11). Catalysed by cobyrinic acid a,c-diamide synthase: G5C33_04220.
Hydrogenobyrinate => Hydrogenobyrinate a,c diamide. Hydrogenobyrinate + 2 L-Glutamine + 2 ATP + 2 H2O <=> Hydrogenobyrinate a,c diamide + 2 Orthophosphate + 2 L-Glutamate + 2 ADP (R05224, EC 6.3.5.9). Catalysed by cobyrinic acid a,c-diamide synthase: G5C33_04220.
Hydrogenobyrinate a,c diamide => Cob(II)yrinate a,c diamide. Hydrogenobyrinate a,c diamide + Cobalt ion + ATP + H2O <=> Cob(II)yrinate a,c diamide + Orthophosphate + ADP + H+ (R05227, EC 6.6.1.2). Catalysed by cobaltochelatase CobS: cobS (G5C33_04920); cobaltochelatase CobT: cobT (G5C33_04930).
Demethylmenaquinol => Menaquinol. Demethylmenaquinol + S-Adenosyl-L-methionine <=> Menaquinol + S-Adenosyl-L-homocysteine (R09736, EC 2.1.1.163). Catalysed by demethylmenaquinone methyltransferase / 2-methoxy-6-polyprenyl-1,4-benzoquinol methylase: G5C33_07015.
Coproporphyrin III => Fe-coproporphyrin III. Fe-coproporphyrin III + 2 H+ <=> Coproporphyrin III + Fe2+ (R11329, EC 4.99.1.9). Catalysed by protoporphyrin/coproporphyrin ferrochelatase: G5C33_19015.
D-Fructose 6-phosphate => D-Mannose 6-phosphate. D-Mannose 6-phosphate <=> D-Fructose 6-phosphate (R00772, EC 5.3.1.8). Catalysed by mannose-6-phosphate isomerase: G5C33_06650.
Glycine => 5-Aminolevulinate. Succinyl-CoA + Glycine <=> 5-Aminolevulinate + CoA + CO2 (R00830, EC 2.3.1.37). Catalysed by 5-aminolevulinate synthase: hemA (G5C33_03475).
D-Glucose 1-phosphate => UDP-glucose. UTP + D-Glucose 1-phosphate <=> Diphosphate + UDP-glucose (R00289, EC 2.7.7.9). Catalysed by UTP--glucose-1-phosphate uridylyltransferase: galU (G5C33_06975).
UDP-glucose => UDP-glucuronate. UDP-glucose + H2O + 2 NAD+ <=> UDP-glucuronate + 2 NADH + 2 H+ (R00286, EC 1.1.1.22). Catalysed by UDPglucose 6-dehydrogenase: G5C33_06685.
3-Aminopropanal => beta-Alanine. 3-Aminopropanal + NAD+ + H2O <=> beta-Alanine + NADH + H+ (R00904, EC 1.2.1.3). Catalysed by aldehyde dehydrogenase (NAD+): G5C33_13755, G5C33_14300.
8-Amino-7-(carboxyamino)nonanoate => Dethiobiotin. 8-Amino-7-(carboxyamino)nonanoate + ATP <=> Dethiobiotin + ADP + Orthophosphate (R12934, EC 6.3.3.3). Catalysed by dethiobiotin synthetase: bioD.
Chorismate => 4-Amino-4-deoxychorismate. Chorismate + L-Glutamine <=> 4-Amino-4-deoxychorismate + L-Glutamate (R01716, EC 2.6.1.85). Catalysed by para-aminobenzoate synthetase / 4-amino-4-deoxychorismate lyase: pabB (G5C33_01050).
4-Amino-4-deoxychorismate => 4-Aminobenzoate. 4-Amino-4-deoxychorismate <=> 4-Aminobenzoate + Pyruvate (R05553, EC 4.1.3.38). Catalysed by para-aminobenzoate synthetase / 4-amino-4-deoxychorismate lyase: pabB.
Phylloquinone => Phylloquinol. Phylloquinone + NADH + H+ <=> Phylloquinol + NAD+ (R03816, EC 1.6.5.2). Catalysed by NAD(P)H dehydrogenase (quinone): G5C33_07750.
Heme => Heme O. Heme + H2O + trans,trans-Farnesyl diphosphate <=> Heme O + Diphosphate (R07411, EC 2.5.1.141). Catalysed by heme o synthase: G5C33_00100.
Heme O => Heme A. Heme O + H2O + 2 Acceptor <=> Heme A + 2 Reduced acceptor (R07412, EC 1.17.99.9). Catalysed by heme a synthase: G5C33_07280.
GTP => 7,8-Dihydroneopterin 3'-triphosphate. GTP + H2O <=> 7,8-Dihydroneopterin 3'-triphosphate + Formate (R00424, EC 3.5.4.16). Catalysed by GTP cyclohydrolase IA: folE.
4-Methyl-5-(2-phosphooxyethyl)thiazole + 4-Amino-5-hydroxymethyl-2-methylpyrimidine diphosphate => Thiamin monophosphate. 4-Amino-5-hydroxymethyl-2-methylpyrimidine diphosphate + 4-Methyl-5-(2-phosphooxyethyl)thiazole <=> Diphosphate + Thiamin monophosphate (R03223, EC 2.5.1.3). Catalysed by thiamine-phosphate pyrophosphorylase: G5C33_01260, thiE.
Menaquinone => Menaquinol. Menaquinone + H+ + NADH <=> Menaquinol + NAD+ (R02964, EC 1.6.5.2). Catalysed by NAD(P)H dehydrogenase (quinone): G5C33_07750.
NAD+ => NADP+. ATP + NAD+ <=> ADP + NADP+ (R00104, EC 2.7.1.23). Catalysed by NAD+ kinase: G5C33_10305.
Dihydrofolate <=> Folate. Dihydrofolate + NAD+ <=> Folate + NADH + H+ (R02235, EC 1.5.1.3). Catalysed by dihydrofolate reductase: G5C33_00465.
Folate => Tetrahydrofolate. Tetrahydrofolate + 2 NAD+ <=> Folate + 2 NADH + 2 H+ (R00937, EC 1.5.1.3). Catalysed by dihydrofolate reductase: G5C33_00465.
Tetrahydrofolate <=> THF-L-glutamate. ATP + Tetrahydrofolate + L-Glutamate <=> ADP + Orthophosphate + THF-L-glutamate (R00942, EC 6.3.2.17). Catalysed by dihydrofolate synthase / folylpolyglutamate synthase: G5C33_11450.
Folate => Tetrahydrofolate. Tetrahydrofolate + 2 NADP+ <=> Folate + 2 NADPH + 2 H+ (R00940, EC 1.5.1.3). Catalysed by dihydrofolate reductase: G5C33_00465.
Dihydrofolate <=> Folate. Dihydrofolate + NADP+ <=> Folate + NADPH + H+ (R02236, EC 1.5.1.3). Catalysed by dihydrofolate reductase: G5C33_00465.
UDP-glucuronate <=> UDP-D-galacturonate (R01385, EC 5.1.3.6). Catalysed by UDP-glucuronate 4-epimerase: G5C33_06725.
4-Amino-5-hydroxymethyl-2-methylpyrimidine => 4-Amino-2-methyl-5-(phosphooxymethyl)pyrimidine. ATP + 4-Amino-5-hydroxymethyl-2-methylpyrimidine <=> ADP + 4-Amino-2-methyl-5-(phosphooxymethyl)pyrimidine (R03471, EC 2.7.1.49). Catalysed by hydroxymethylpyrimidine/phosphomethylpyrimidine kinase: thiD.
Enzyme N6-(dihydrolipoyl)lysine <=> Enzyme N6-(lipoyl)lysine. Enzyme N6-(dihydrolipoyl)lysine + NAD+ <=> Enzyme N6-(lipoyl)lysine + NADH + H+ (R07618, EC 1.8.1.4). Catalysed by dihydrolipoyl dehydrogenase: G5C33_10540, lpdA (G5C33_16835), lpdA (G5C33_17950).
L-Methionine => S-Adenosyl-L-methionine. Orthophosphate + Diphosphate + S-Adenosyl-L-methionine <=> ATP + L-Methionine + H2O (R00177, EC 2.5.1.6). Catalysed by S-adenosylmethionine synthetase: G5C33_03845.
Cob(I)alamin => Cobamide coenzyme. ATP + Cob(I)alamin <=> Triphosphate + Cobamide coenzyme (R01492, EC 2.5.1.17). Catalysed by cob(I)alamin adenosyltransferase: G5C33_18955; cob(I)alamin adenosyltransferase: cobO.
3-(4-Hydroxyphenyl)pyruvate => Homogentisate. 3-(4-Hydroxyphenyl)pyruvate + Oxygen <=> Homogentisate + CO2 (R02521, EC 1.13.11.27). Catalysed by 4-hydroxyphenylpyruvate dioxygenase: hppD (G5C33_10430).
L-Cysteine => [Enzyme]-S-sulfanylcysteine. [Enzyme]-cysteine + L-Cysteine <=> [Enzyme]-S-sulfanylcysteine + L-Alanine (R07460, EC 2.8.1.7). Catalysed by cysteine desulfurase: G5C33_13380, G5C33_13385.
7,8-Dihydrobiopterin => Tetrahydrobiopterin. Tetrahydrobiopterin + NADP+ <=> 7,8-Dihydrobiopterin + NADPH + H+ (R11765, EC 1.5.1.3). Catalysed by dihydrofolate reductase: G5C33_00465.
THF-polyglutamate <=> THF-polyglutamate. ATP + THF-polyglutamate(n) + L-Glutamate <=> ADP + Orthophosphate + THF-polyglutamate(n+1) (R04241, EC 6.3.2.17). Catalysed by dihydrofolate synthase / folylpolyglutamate synthase: G5C33_11450.

The pathway described above: Biosynthesis of cofactors - Stakelama tenebrarum
KEGG pathway spzr01240

Modules complete in this genome:
Tetrahydrofolate biosynthesis, GTP => THF (M00126)
Adenine ribonucleotide biosynthesis, IMP => ADP,ATP (M00049)
Pyrimidine ribonucleotide biosynthesis, UMP => UDP/UTP,CDP/CTP (M00052)
NAD biosynthesis, aspartate => quinolinate => NAD (M00115)
Glutathione biosynthesis, glutamate => glutathione (M00118)
Coenzyme A biosynthesis, pantothenate => CoA (M00120)
Cobalamin biosynthesis, cobyrinate a,c-diamide => cobalamin (M00122)
Biotin biosynthesis, pimeloyl-ACP/CoA => biotin (M00123)
Lipoic acid biosynthesis, plants and bacteria, octanoyl-ACP => dihydrolipoyl-E2/H (M00881)
Molybdenum cofactor biosynthesis, GTP => molybdenum cofactor (M00880)
